De Novo Triacylglycerol Biosynthesis TG(16:1(9Z)/20:3(5Z,8Z,11Z)/18:3(9Z,12Z,15Z)) (PW137040)

Organism: Mus musculus
Category: Metabolic
Propagated by homology from PW022272

Summary:
A triglyceride (TG, triacylglycerol, TAG, or triacylglyceride) is an ester derived from glycerol and three fatty acids. Triglycerides are the main constituents of body fat in humans and other animals, as well as vegetable fat. They are also present in the blood to enable the bidirectional transference of adipose fat and blood glucose from the liver, and are a major component of human skin oils. (Wikipedia) De novo biosynthesis of triglycerides is also known as the phosphatidic acid pathway, and it is mainly associated with the liver and adipose tissue. All membrane-localized enzymes are coloured dark green in the image. First, dihydroxyacetone phosphate (or glycerone phosphate) from glycolysis is used by the cytosolic enzyme glycerol-3-phosphate dehydrogenase [NAD(+)] to synthesize sn-glycerol 3-phosphate. Second, the mitochondrial outer membrane enzyme glycerol-3-phosphate acyltransferase esterifies an acyl-group to the sn-1 position of sn-glycerol 3-phosphate to form 1-acyl-sn-glycerol 3-phosphate (lysophosphatidic acid or LPA). The next three steps are localized to the endoplasmic reticulum membrane. The enzyme 1-acyl-sn-glycerol-3-phosphate acyltransferase converts LPA into phosphatidic acid (1,2-diacyl-sn-glycerol 3-phosphate) by esterifying an acyl-group to the sn-2 position of the glycerol backbone. Next, magnesium-dependent phosphatidate phosphatase catalyzes the conversion of phosphatidic acid into diacylglycerol. Last, the enzyme diacylglycerol O-acyltransferase synthesizes triacylglycerol from diacylglycerol and a fatty acyl-CoA.

Reactions among these elements:
1. Dihydroxyacetone phosphate + NADH => Glycerol 3-phosphate + NAD; catalysed by Glycerol-3-phosphate dehydrogenase [NAD(+)], cytoplasmic (Gpd1)
2. Palmitoleyl-CoA + Glycerol 3-phosphate => Coenzyme A + LysoPA(16:1(9Z)/0:0); catalysed by Glycerol-3-phosphate acyltransferase (Gpam), glycerol-3-phosphate acyltransferase
3. LysoPA(16:1(9Z)/0:0) + Meadoyl-CoA => Coenzyme A + PA(16:1(9Z)/20:3(5Z,8Z,11Z)); catalysed by 1-Acyl-sn-glycerol-3-phosphate acyltransferase (Agpat2)
4. PA(16:1(9Z)/20:3(5Z,8Z,11Z)) + Water => DG(16:1(9Z)/20:3(5Z,8Z,11Z)/0:0) + Phosphate; catalysed by Phosphatidate phosphatase (Lpin1)
5. DG(16:1(9Z)/20:3(5Z,8Z,11Z)/0:0) + α-Linolenoyl-CoA => TG(16:1(9Z)/20:3(5Z,8Z,11Z)/18:3(9Z,12Z,15Z)) + Coenzyme A; catalysed by Diacylglycerol O-acyltransferase

Proteins:
Glycerol-3-phosphate dehydrogenase [NAD(+)], cytoplasmic (Gpd1, P13707); Glycerol-3-phosphate dehydrogenase [NAD(+)], cytoplasmic (Gpd1, Q5DTS5); Glycerol-3-phosphate acyltransferase; 1-acyl-sn-glycerol-3-phosphate acyltransferase

Genes in the diagram:
Gpam, Agpat1, Lpin1, Dgat1

Metabolites:
Coenzyme A; DG(16:1(9Z)/20:3(5Z,8Z,11Z)/0:0); Dihydroxyacetone phosphate; Glycerol 3-phosphate; Hydrogen Ion; LysoPA(16:1(9Z)/0:0); Meadoyl-CoA; NAD; NADH; PA(16:1(9Z)/20:3(5Z,8Z,11Z)); Palmitoleyl-CoA; Phosphate; TG(16:1(9Z)/20:3(5Z,8Z,11Z)/18:3(9Z,12Z,15Z)); Water; α-Linolenoyl-CoA